Pathway: Fructose and mannose metabolism - Rickettsia prowazekii Rp22
KEGG pathway rpq00051
Organism: Rickettsia prowazekii Rp22 (Prokaryotes > Bacteria > Alphaproteobacteria > Rickettsia)
The steps and any description are KEGG's general ones. This genome's genes are matched to them by orthology.
Class: Metabolism > Carbohydrate metabolism

Reactions
- D-Mannose 6-phosphate <=> D-Mannose 1-phosphate (R01818, EC 5.4.2.8). Catalysed by phosphomannomutase: exoC (rpr22_CDS493).
- D-Allose 6-phosphate <=> D-Allulose 6-phosphate (R09030, EC 5.3.1.6). Catalysed by ribose 5-phosphate isomerase B: lacA (rpr22_CDS293).
